NL_bin_23_pep (JianfengLiu1/Biohydrogen_GEMs_iMeta): Glutamate metabolism
Organism: an organism or community that the file does not name
7 reactions and 6 genes.
The model file names no subsystems; reactions are grouped by the subsystem or pathway that their identifiers have in BiGG, VMH, KEGG or MetaCyc, so a group may be only a fragment of its pathway.

1. UDP N acetylglucosamine diphosphorylase, EC 2.7.7.23
   N-Acetyl-D-glucosamine 1-phosphate + H+ + UTP ⇌ Diphosphate + UDP-N-acetyl-D-galactosamine  (cytosol)
   Genes: NL_bin_23_GM000916

2. Glutamine synthetase, EC 6.3.1.2
   ATP + L-Glutamate + Ammonium → ADP + L-Glutamine + H+ + Phosphate  (cytosol)
   Genes: NL_bin_23_GM000583

3. Glutaminase, EC 1.4.1.13, 1.4.7.1, 3.5.1.2, 3.5.1.38, 4.3.3.6, 6.3.4.2, 6.3.5.2, 6.3.5.4, 6.3.5.5
   L-Glutamine + H2O → L-Glutamate + Ammonium  (cytosol)
   Genes: NL_bin_23_GM001193

4. Glutamate dehydrogenase  NAD, EC 1.4.1.2, 1.4.1.3, 1.4.1.4
   L-Glutamate + H2O + NAD+ ⇌ 2-Oxoglutarate + H+ + NADH + Ammonium  (cytosol)
   Genes: NL_bin_23_GM001398 or NL_bin_23_GM001399

5. Glutamate dehydrogenase (NADP), EC 1.4.1.13, 1.4.1.3, 1.4.1.4
   L-Glutamate + H2O + NADP+ ⇌ 2-Oxoglutarate + H+ + NADPH + Ammonium  (cytosol)
   Genes: NL_bin_23_GM001399

6. Glutamate synthase  NADH2, EC 1.4.1.14
   2-Oxoglutarate + L-Glutamine + H+ + NADH → 2 L-Glutamate + NAD+  (cytosol)
   Genes: NL_bin_23_GM000186

7. Glutamate synthase (NADPH), EC 1.4.1.13
   2-Oxoglutarate + L-Glutamine + H+ + NADPH → 2 L-Glutamate + NADP+  (cytosol)
   Genes: NL_bin_23_GM000186